One subsystem of Lactobacillus brevis strain A (Tjmoutinho/Lactobacillus), a genome-scale metabolic model of Levilactobacillus brevis: 10 reactions and 5 genes.
The model file names no subsystems; reactions are grouped by the subsystem or pathway that their identifiers have in BiGG, VMH, KEGG or MetaCyc, so a group may be only a fragment of its pathway.

1. ATP:pantothenate 4'-phosphotransferase, EC 2.7.1.33
   ATP + PAN <-> ADP + H+ + 4-phosphopantothenate  (cytosol)
   Genes: 1580_._130_._peg_._315 or 1580_._130_._peg_._315

2. (R)-4'-Phosphopantothenate:L-cysteine ligase, EC 6.3.2.5
   CTP + L-Cysteine + 4-phosphopantothenate -> PPi + CMP + 2 H+ + (R)-4'-Phosphopantothenoyl-L-cysteine  (cytosol)
   Genes: 1580_._130_._peg_._270

3. ATP:pantothenate 4'-phosphotransferase, EC 2.7.1.33
   ATP + N-Pantothenoylcysteine <-> ADP + H+ + (R)-4'-Phosphopantothenoyl-L-cysteine  (cytosol)
   Genes: 1580_._130_._peg_._315

4. N-[(R)-4'-Phosphopantothenoyl]-L-cysteine carboxy-lyase, EC 4.1.1.36
   H+ + (R)-4'-Phosphopantothenoyl-L-cysteine -> CO2 + Phosphopantetheine  (cytosol)
   Genes: 1580_._130_._peg_._270 and 1580_._130_._peg_._270

5. ATP:pantetheine-4'-phosphate adenylyltransferase, EC 2.7.7.3
   ATP + Phosphopantetheine <-> PPi + Dephospho-CoA  (cytosol)
   Genes: 1580_._130_._peg_._1914

6. ATP:dephospho-CoA 3'-phosphotransferase, EC 2.7.1.24
   ATP + Dephospho-CoA -> ADP + CoA + H+  (cytosol)
   Genes: 1580_._130_._peg_._1700

7. ATP:pantothenate 4'-phosphotransferase, EC 2.7.1.33, 2.7.1.34
   ATP + Pantetheine <-> ADP + H+ + Phosphopantetheine  (cytosol)
   Genes: 1580_._130_._peg_._315

8. (R)-4'-Phosphopantothenate:L-cysteine ligase, EC 6.3.2.5, 6.3.2.51
   ATP + L-Cysteine + 4-phosphopantothenate -> PPi + AMP + 2 H+ + (R)-4'-Phosphopantothenoyl-L-cysteine  (cytosol)
   Genes: 1580_._130_._peg_._270

9. (R)-Pantoate:NADP+ 2-oxidoreductase, EC 1.1.1.169
   NADP + Pantoate <-> NADPH + H+ + 2-Dehydropantoate  (cytosol)
   Genes: 1580_._130_._peg_._2237 or 1580_._130_._peg_._2237

10. CoA:apo-[acyl-carrier-protein] pantetheinephosphotransferase, EC 2.7.8.-, 2.7.8.7
   CoA + apo-ACP -> Adenosine 3-5-bisphosphate + ACP  (cytosol)

Genes: 1580_._130_._peg_._270, 1580_._130_._peg_._1700, 1580_._130_._peg_._1914, 1580_._130_._peg_._315, 1580_._130_._peg_._2237

Subsystem: Pantothenate and CoA biosynthesis